A KEGG organism pathway
Organism: Pseudoxanthomonas sp. JC1303
Derived from the reference map by orthology, which does not show that the pathway is active here.
Only part of this genome's gene assignments is listed here.

Reactions:
- Glycerone phosphate => D-Glyceraldehyde 3-phosphate. D-Glyceraldehyde 3-phosphate <=> Glycerone phosphate (R01015, EC 5.3.1.1). Catalysed by triosephosphate isomerase (TIM): tpiA (ACORQU_00535).

Name of this pathway: Inositol phosphate metabolism - Pseudoxanthomonas sp. JC1303
KEGG pathway psjc00562
Class: Metabolism > Carbohydrate metabolism
